One subsystem of 1261060.4 (emmamglass/bacterialvaginosis_interactions), a genome-scale metabolic model of Gardnerella vaginalis JCP7672: 6 reactions and 11 genes.
The model file names no subsystems; reactions are grouped by the subsystem or pathway that their identifiers have in BiGG, VMH, KEGG or MetaCyc, so a group may be only a fragment of its pathway.
The model names genes by KEGG entries, such as gvg:HMPREF0421_20897. These are probably homologs, not this organism's own genes.

- ATP + D-Glucose <=> ADP + H+ + D-glucose-6-phosphate in the cytosol. Hexokinase (EC 2.7.1.1, 2.7.1.2), encoded by gvg:HMPREF0421_20897 or cazo:G3A45_06055 or pmo:Pmob_0855 or art:Arth_0580 or gvh:HMPREF9231_0053 or tto:Thethe_01622.
- 6-O-phosphonato-alpha-D-glucopyranose => Inositol 3-phosphate in the cytosol. 1D-myo-inositol-3-phosphate lyase (isomerizing) (EC 5.5.1.4), encoded by gvh:HMPREF9231_1287.
- Inositol 3-phosphate + H2O => Phosphate + L-Inositol in the cytosol. Myo-Inositol-1(Or 4)-Monophosphatase (EC 3.1.3.25), encoded by gvg:HMPREF0421_20796.
- TTP + Glucose-1-phosphate <=> PPi + dTDPglucose in the cytosol. Dttp:Alpha-D-Glucose-1-Phosphate Thymidylyltransferase (EC 2.7.7.24), encoded by gvg:HMPREF0421_20399.
- dTDPglucose => dTDP-4-oxo-6-deoxy-D-glucose + H2O in the cytosol. Dtdp-Glucose 4,6-Dehydratase (EC 4.2.1.46), encoded by gvh:HMPREF9231_1155.
- dTDP-4-oxo-6-deoxy-D-glucose <=> dTDP-4-oxo-L-rhamnose in the cytosol. dTDP-4-dehydro-6-deoxy-D-glucose 3,5-epimerase (EC 5.1.3.13), encoded by mhos:CXR34_13810.

Subsystem: Streptomycin biosynthesis